# Cardiolipin Biosynthesis CL(12:0/16:0/a-17:0/a-17:0) (SMP0190759)

Organism: Homo sapiens
Category: Metabolite Pathway / Metabolic

## Summary
Cardiolipin (CL) is an important component of the inner mitochondrial membrane where it constitutes about 20% of the total lipid composition. It is essential for the optimal function of numerous enzymes that are involved in mitochondrial energy metabolism (Wikipedia). Cardiolipin biosynthesis occurs mainly in the mitochondria, but there also exists an alternative synthesis route for CDP-diacylglycerol that takes place in the endoplasmic reticulum. This second route may supplement this pathway. All membrane-localized enzymes are coloured dark green in the image. First, dihydroxyacetone phosphate (or glycerone phosphate) from glycolysis is used by the cytosolic enzyme glycerol-3-phosphate dehydrogenase [NAD(+)] to synthesize sn-glycerol 3-phosphate. Second, the mitochondrial outer membrane enzyme glycerol-3-phosphate acyltransferase esterifies an acyl-group to the sn-1 position of sn-glycerol 3-phosphate to form 1-acyl-sn-glycerol 3-phosphate (lysophosphatidic acid or LPA). Third, the enzyme 1-acyl-sn-glycerol-3-phosphate acyltransferase converts LPA into phosphatidic acid (PA or 1,2-diacyl-sn-glycerol 3-phosphate) by esterifying an acyl-group to the sn-2 position of the glycerol backbone. PA is then transferred to the inner mitochondrial membrane to continue cardiolipin synthesis. Fourth, magnesium-dependent phosphatidate cytidylyltransferase catalyzes the conversion of PA into CDP-diacylglycerol. Fifth, CDP-diacylglycerol--glycerol-3-phosphate 3-phosphatidyltransferase synthesizes phosphatidylglycerophosphate (PGP). Sixth, phosphatidylglycerophosphatase and protein-tyrosine phosphatase dephosphorylates PGP to form phosphatidylglycerol (PG). Last, cardiolipin synthase catalyzes the synthesis of cardiolipin by transferring a phosphatidyl group from a second CDP-diacylglycerol to PG. It requires a divalent metal cation cofactor.

## Reactions among these elements
1. Dihydroxyacetone phosphate + NADH => Glycerol 3-phosphate + NAD; catalysed by Glycerol-3-phosphate dehydrogenase [NAD(+)], cytoplasmic (GPD1)
2. Lauroyl-CoA + Glycerol 3-phosphate => Coenzyme A + LysoPA(12:0/0:0); catalysed by Glycerol-3-phosphate acyltransferase (GPAM), glycerol-3-phosphate acyltransferase

## Proteins
Glycerol-3-phosphate dehydrogenase [NAD(+)], cytoplasmic (GPD1, P21695); 1-Acyl-sn-glycerol-3-phosphate acyltransferase epsilon (AGPAT5, Q9NUQ2); Phosphatidate cytidylyltransferase 2 (CDS2, O95674); CDP-diacylglycerol--glycerol-3-phosphate 3-phosphatidyltransferase, mitochondrial (PGS1, Q32NB8); Phosphatidylglycerophosphatase and protein-tyrosine phosphatase 1 (PTPMT1, Q8WUK0); Cardiolipin synthase (CRLS1, Q9UJA2); Glycerol-3-phosphate acyltransferase

## Genes in the diagram
GPAM

## Metabolites
CDP-DG(12:0/16:0); CDP-DG(a-17:0/a-17:0); Coenzyme A; Cytidine monophosphate; Cytidine triphosphate; Dihydroxyacetone phosphate; Glycerol 3-phosphate; Hydrogen Ion; Lauroyl-CoA; LysoPA(12:0/0:0); NAD; NADH; PA(12:0/16:0); PG(16:0/16:0); PGP(12:0/16:0); Phosphate; Pyrophosphate; Water

## References
PMID 16678169, PMID 21173190, PMID 22409430, PMID 16460752, PMID 24549054, PMID 7772607, PMID 14702039, PMID 17974005